Cofactor and Prosthetic Group Metabolism in an organism or community that the file does not name
Subsystem of SRR9220016.asm1 (Gibbons-Lab/2021_microbiome_course_data), a genome-scale metabolic model of an organism or community that the file does not name. It holds 22 reactions and 28 genes.
The model file names no subsystems; reactions are grouped by the subsystem or pathway that their identifiers have in BiGG, VMH, KEGG or MetaCyc, so a group may be only a fragment of its pathway.

1. Alkaline phosphatase (Dihydroneopterin)
   2-Amino-4-hydroxy-6-(erythro-1,2,3-trihydroxypropyl)dihydropteridine triphosphate + 3 H2O → Dihydroneopterin + 2 H+ + 3 Phosphate  (cytosol)
   Genes: k141_110_113

2. GTP cyclohydrolase II
   GTP + 3 H2O → 2 5 Diamino 6 hydroxy 4 5 phosphoribosylamino pyrimidine + Formate + 2 H+ + Diphosphate  (cytosol)
   Genes: k141_51_79

3. ATP:GTP 3'-diphosphotransferase, EC 2.7.6.5
   ATP + GTP → AMP + Guanosine 3'-diphosphate 5'-triphosphate + H+  (cytosol)
   Genes: k141_72_26
   Rhea 22088, 22089; KEGG R00429; MetaNetX MNXR100457

4. Hydroxymethylpyrimidine kinase (ATP)
   4-Amino-5-hydroxymethyl-2-methylpyrimidine + ATP → 4-Amino-2-methyl-5-phosphomethylpyrimidine + ADP + H+  (cytosol)
   Genes: k141_58_151

5. 6-hydroxymethyl-dihydropterin pyrophosphokinase
   6-hydroxymethyl dihydropterin + ATP → 6-hydroxymethyl-dihydropterin pyrophosphate + AMP + H+  (cytosol)
   Genes: k141_90_314

6. Lipoate-ATP adenylate transferase
   ATP + H+ + Lipoate → Lipoyl-AMP + Diphosphate  (cytosol)
   Genes: k141_90_157

7. Nicotinamide ribonucleotide phosphohydrolase
   H2O + NMN → Phosphate + N Ribosylnicotinamide  (cytosol)
   Genes: k141_48_75

8. Purine-nucleoside phosphorylase
   Phosphate + N Ribosylnicotinamide ⇌ Nicotinamide + Alpha-D-Ribose 1-phosphate + H+  (cytosol)
   Genes: k141_90_155

9. Nucleotide phosphatase
   Nicotinate D-ribonucleoside + Phosphate ⇌ Nicotinate + Alpha-D-Ribose 1-phosphate + H+  (cytosol)
   Genes: k141_90_155

10. Pantothenate synthase
   Beta-Alanine + ATP + (R)-Pantoate → AMP + (R)-Pantothenate + Diphosphate + H+  (cytosol)
   Genes: k141_90_306

11. Phosphopantothenate-cysteine ligase
   D-4'-Phosphopantothenate + CTP + L-Cysteine → N-((R)-4-Phosphopantothenoyl)-L-cysteine + CMP + Diphosphate + H+  (cytosol)
   Genes: k141_72_57

12. Pyridoxal kinase
   ATP + Pyridoxal → ADP + Pyridoxal 5'-phosphate + H+  (cytosol)
   Genes: k141_58_151

13. Riboflavin synthase
   4-(1-D-Ribitylamino)-5-aminouracil + 3,4-dihydroxy-2-butanone 4-phosphate → 6,7-Dimethyl-8-(1-D-ribityl)lumazine + 2 H2O + Phosphate  (cytosol)
   Genes: k141_110_81

14. Staphyloferrin A Mediated Iron Acquisition
   Fe2+ + Staphyloferrin A ⇌ Iron bound extracellular staphyloferrin A  (extracellular space)
   Genes: k141_51_97 and k141_73_7 and k141_73_9

15. Staphyloferrin B Mediated Iron Acquisition
   Fe2+ + Staphyloferrin B ⇌ Iron bound extracellular staphyloferrin B  (extracellular space)
   Genes: k141_51_97 and k141_73_7 and k141_73_9

16. Superoxide dismutase
   2 Superoxide anion + 2 H+ → Hydrogen peroxide + O2  (cytosol)
   Genes: k141_48_39

17. Hydrogen peroxide reductase (thioredoxin), EC 1.11.1.15, 1.11.1.16
   Hydrogen peroxide + Reduced thioredoxin → 2 H2O + Oxidized thioredoxin  (cytosol)
   Genes: k141_40_259 or k141_73_26 or k141_75_17 or (k141_104_214 and k141_71_7) or (k141_104_214 and k141_75_17) or (k141_104_214 and k141_89_6) or (k141_73_26 and k141_75_17) or (k141_73_26 and k141_73_27 and k141_75_17) or (k141_73_26 and k141_73_27 and k141_89_6)
   MetaNetX MNXR104815

18. Thiazole phosphate synthesis
   ATP + L-Cysteine + 1-deoxy-D-xylulose 5-phosphate + L-Tyrosine → 4-Hydroxy-benzyl alcohol + 4-Methyl-5-(2-phosphoethyl)-thiazole + L-Alanine + AMP + CO2 + H2O + Diphosphate + H+  (cytosol)
   Genes: k141_104_268

19. Uroporphyrinogen methyltransferase
   2 S-Adenosyl-L-methionine + Uroporphyrinogen III → 2 S-Adenosyl-L-homocysteine + Dihydrosirohydrochlorin + H+  (cytosol)
   Genes: k141_35_165

20. Glycine-cleavage complex
   GcvH N6-(lipoyl)lysine + Glycine + H+ → CO2 + S-Aminomethyldihydrolipoylprotein (gcvH)  (cytosol)
   Genes: k141_51_252 and k141_51_253

21. Glycine cleavage complex
   S-Aminomethyldihydrolipoylprotein (gcvH) + 5,6,7,8-Tetrahydrofolate → Dihydrolipolprotein (gcvH) + 5,10-Methylenetetrahydrofolate + Ammonium  (cytosol)
   Genes: k141_51_251 and k141_51_252

22. Glycine-cleavage complex
   Dihydrolipolprotein (gcvH) + NAD+ ⇌ GcvH N6-(lipoyl)lysine + H+ + NADH  (cytosol)
   Genes: k141_51_252 and k141_90_288

Genes: k141_110_113, k141_51_252, k141_51_253, k141_51_251, k141_90_288, k141_51_79, k141_72_26, k141_58_151, k141_90_314, k141_90_157, k141_48_75, k141_90_155, k141_90_306, k141_72_57, k141_110_81, k141_51_97, k141_73_7, k141_73_9, k141_48_39, k141_40_259, k141_73_26, k141_75_17, k141_104_214, k141_71_7, k141_89_6, k141_73_27, k141_104_268, k141_35_165